Pathway: Microbial metabolism in diverse environments - Priestia koreensis (part 1 of 2)
KEGG pathway pks01120
Organism: Priestia koreensis (Prokaryotes > Bacteria > Bacilli > Priestia)
The steps and any description are KEGG's general ones. This genome's genes are matched to them by orthology.
Class: Pathway map

Pentose phosphate pathway (Pentose phosphate cycle) (module M00004, complete in this genome)
(1) beta-D-Glucose 6-phosphate <=> D-Glucono-1,5-lactone 6-phosphate. beta-D-Glucose 6-phosphate + NADP+ <=> D-Glucono-1,5-lactone 6-phosphate + NADPH + H+ (R02736, EC 1.1.1.363, 1.1.1.49). Catalysed by glucose-6-phosphate 1-dehydrogenase: IE339_12630, IE339_23045. Alternatively: beta-D-Glucose 6-phosphate + NAD+ <=> D-Glucono-1,5-lactone 6-phosphate + NADH + H+ (R10907, EC 1.1.1.363). Catalysed by glucose-6-phosphate 1-dehydrogenase: IE339_12630, IE339_23045.
(2) D-Glucono-1,5-lactone 6-phosphate <=> 6-Phospho-D-gluconate. D-Glucono-1,5-lactone 6-phosphate + H2O <=> 6-Phospho-D-gluconate (R02035, EC 3.1.1.31). Catalysed by 6-phosphogluconolactonase: IE339_08800.
(3) 6-Phospho-D-gluconate <=> D-Ribulose 5-phosphate. 6-Phospho-D-gluconate + NADP+ <=> D-Ribulose 5-phosphate + CO2 + NADPH + H+ (R01528, EC 1.1.1.44). Catalysed by 6-phosphogluconate dehydrogenase: gnd (IE339_05460), gndA (IE339_23050), gnd (IE339_23180). Alternatively: 6-Phospho-D-gluconate + NAD+ <=> D-Ribulose 5-phosphate + CO2 + NADH + H+ (R10221, EC 1.1.1.343). Catalysed by 6-phosphogluconate dehydrogenase: gnd, gndA.
(4) D-Ribulose 5-phosphate <=> D-Xylulose 5-phosphate (R01529, EC 5.1.3.1). Catalysed by ribulose-phosphate 3-epimerase: IE339_17420.
(5) From the product of step 3: D-Ribulose 5-phosphate <=> D-Ribose 5-phosphate. D-Ribose 5-phosphate <=> D-Ribulose 5-phosphate (R01056, EC 5.3.1.6). Catalysed by ribose 5-phosphate isomerase A: rpiA (IE339_04535).
(6) D-Ribose 5-phosphate + D-Xylulose 5-phosphate <=> Sedoheptulose 7-phosphate + D-Glyceraldehyde 3-phosphate. Sedoheptulose 7-phosphate + D-Glyceraldehyde 3-phosphate <=> D-Ribose 5-phosphate + D-Xylulose 5-phosphate (R01641, EC 2.2.1.1). Catalysed by transketolase: tkt (IE339_16210).
(7) Sedoheptulose 7-phosphate + D-Glyceraldehyde 3-phosphate <=> D-Erythrose 4-phosphate + D-Fructose 6-phosphate (R08575, EC 2.2.1.2). Catalysed by transaldolase: fsa (IE339_12625), fsa (IE339_22865).
(8) D-Erythrose 4-phosphate + D-Xylulose 5-phosphate <=> D-Fructose 6-phosphate + D-Glyceraldehyde 3-phosphate. D-Fructose 6-phosphate + D-Glyceraldehyde 3-phosphate <=> D-Erythrose 4-phosphate + D-Xylulose 5-phosphate (R01067, EC 2.2.1.1). Catalysed by transketolase: tkt.
(9) D-Fructose 6-phosphate <=> alpha-D-Glucose 6-phosphate. alpha-D-Glucose 6-phosphate <=> D-Fructose 6-phosphate (R13199, EC 5.3.1.9). Catalysed by glucose-6-phosphate isomerase: IE339_21295.
(10) alpha-D-Glucose 6-phosphate <=> beta-D-Glucose 6-phosphate (R02739, EC 5.3.1.9). Catalysed by glucose-6-phosphate isomerase: IE339_21295.

Formaldehyde assimilation, ribulose monophosphate pathway (module M00345, complete in this genome)
(1) D-Ribulose 5-phosphate + Formaldehyde <=> D-arabino-Hex-3-ulose 6-phosphate (R05338, EC 4.1.2.43). Catalysed by 3-hexulose-6-phosphate synthase: hxlA (IE339_01975).
(2) D-arabino-Hex-3-ulose 6-phosphate <=> D-Fructose 6-phosphate (R05339, EC 5.3.1.27). Catalysed by 6-phospho-3-hexuloisomerase: hxlB (IE339_01980).
(3) D-Fructose 6-phosphate <=> D-Fructose 1,6-bisphosphate. ATP + D-Fructose 6-phosphate <=> ADP + D-Fructose 1,6-bisphosphate (R00756, EC 2.7.1.11). Catalysed by 6-phosphofructokinase 1: pfkA (IE339_07145).
(4) D-Fructose 1,6-bisphosphate <=> D-Glyceraldehyde 3-phosphate. D-Fructose 1,6-bisphosphate <=> Glycerone phosphate + D-Glyceraldehyde 3-phosphate (R01068, EC 4.1.2.13). Catalysed by fructose-bisphosphate aldolase, class II: IE339_22870.

Assimilatory sulfate reduction, sulfate => H2S (module M00176, complete in this genome)
(1) Sulfate <=> Adenylyl sulfate. ATP + Sulfate <=> Diphosphate + Adenylyl sulfate (R00529, EC 2.7.7.4). Catalysed by sulfate adenylyltransferase: sat (IE339_21265).
(2) Adenylyl sulfate <=> 3'-Phosphoadenylyl sulfate. ATP + Adenylyl sulfate <=> ADP + 3'-Phosphoadenylyl sulfate (R00509, EC 2.7.1.25). Catalysed by adenylylsulfate kinase: cysC (IE339_21260).
(3) 3'-Phosphoadenylyl sulfate <=> Sulfite. Thioredoxin + 3'-Phosphoadenylyl sulfate <=> Thioredoxin disulfide + Sulfite + Adenosine 3',5'-bisphosphate (R02021, EC 1.8.4.8). Catalysed by phosphoadenosine phosphosulfate reductase: IE339_21270.
(4) Sulfite <=> Hydrogen sulfide. Hydrogen sulfide + 3 NADP+ + 3 H2O <=> Sulfite + 3 NADPH + 3 H+ (R00858, EC 1.8.1.2). Catalysed by sulfite reductase (NADPH) flavoprotein alpha-component: IE339_01775; sulfite reductase (NADPH) hemoprotein beta-component: cysI (IE339_01780).

Phosphate acetyltransferase-acetate kinase pathway, acetyl-CoA => acetate (module M00579, complete in this genome)
(1) Acetyl-CoA <=> Acetyl phosphate. Acetyl-CoA + Orthophosphate <=> CoA + Acetyl phosphate (R00230, EC 2.3.1.8). Catalysed by phosphate acetyltransferase: pta (IE339_23010).
(2) Acetyl phosphate <=> Acetate. ATP + Acetate <=> ADP + Acetyl phosphate (R00315, EC 2.7.2.1). Catalysed by acetate kinase: IE339_20535.

Reductive pentose phosphate cycle (Calvin cycle) (module M00165, partly present)
(1) CO2 + D-Ribulose 1,5-bisphosphate <=> 3-Phospho-D-glycerate. Reaction R00024. No gene is listed for this step.
(2) 3-Phospho-D-glycerate <=> 3-Phospho-D-glyceroyl phosphate. ATP + 3-Phospho-D-glycerate <=> ADP + 3-Phospho-D-glyceroyl phosphate (R01512, EC 2.7.2.3). Catalysed by phosphoglycerate kinase: IE339_21905.
(3) 3-Phospho-D-glyceroyl phosphate <=> D-Glyceraldehyde 3-phosphate. D-Glyceraldehyde 3-phosphate + Orthophosphate + NAD+ <=> 3-Phospho-D-glyceroyl phosphate + NADH + H+ (R01061, EC 1.2.1.12, 1.2.1.59). Catalysed by glyceraldehyde 3-phosphate dehydrogenase (phosphorylating): gap (IE339_21910); glyceraldehyde-3-phosphate dehydrogenase (NAD(P)+) (phosphorylating): IE339_20350. Alternatively: D-Glyceraldehyde 3-phosphate + Orthophosphate + NADP+ <=> 3-Phospho-D-glyceroyl phosphate + NADPH + H+ (R01063, EC 1.2.1.59). Catalysed by glyceraldehyde-3-phosphate dehydrogenase (NAD(P)+) (phosphorylating): IE339_20350.
(4) D-Glyceraldehyde 3-phosphate <=> Glycerone phosphate (R01015, EC 5.3.1.1). Catalysed by triosephosphate isomerase (TIM): IE339_21900.
(5) D-Glyceraldehyde 3-phosphate + Glycerone phosphate <=> D-Fructose 1,6-bisphosphate. Reaction R01068 (IE339_22870), as in step 4 of module M00345.
(6) D-Fructose 1,6-bisphosphate <=> D-Fructose 6-phosphate. D-Fructose 1,6-bisphosphate + H2O <=> D-Fructose 6-phosphate + Orthophosphate (R00762, EC 3.1.3.11). Catalysed by fructose-1,6-bisphosphatase II: glpX (IE339_22855).
(7) D-Fructose 6-phosphate + D-Glyceraldehyde 3-phosphate <=> D-Erythrose 4-phosphate + D-Xylulose 5-phosphate. Reaction R01067 (tkt), as in step 8 of module M00004.
(8) D-Erythrose 4-phosphate + Glycerone phosphate <=> Sedoheptulose 1,7-bisphosphate. Sedoheptulose 1,7-bisphosphate <=> Glycerone phosphate + D-Erythrose 4-phosphate (R01829, EC 4.1.2.13). Catalysed by fructose-bisphosphate aldolase, class II: IE339_22870.
(9) From the product of step 7: D-Erythrose 4-phosphate + D-Fructose 6-phosphate <=> Sedoheptulose 7-phosphate + D-Glyceraldehyde 3-phosphate. Reaction R08575 (fsa), as in step 7 of module M00004.
(10) From the product of step 8: Sedoheptulose 1,7-bisphosphate <=> Sedoheptulose 7-phosphate. Reaction R01845. No gene is listed for this step.
(11) Sedoheptulose 7-phosphate + D-Glyceraldehyde 3-phosphate <=> D-Ribose 5-phosphate + D-Xylulose 5-phosphate. Reaction R01641 (tkt), as in step 6 of module M00004.
(12) D-Ribose 5-phosphate <=> D-Ribulose 5-phosphate. Reaction R01056 (rpiA), as in step 5 of module M00004.
(13) From the product of step 11: D-Xylulose 5-phosphate <=> D-Ribulose 5-phosphate. Reaction R01529 (IE339_17420), as in step 4 of module M00004.
(14) D-Ribulose 5-phosphate <=> D-Ribulose 1,5-bisphosphate. Reaction R01523. No gene is listed for this step.

Reductive citrate cycle (Arnon-Buchanan cycle) (module M00173, partly present)
(1) Acetyl-CoA <=> Pyruvate. 2 Reduced ferredoxin + Acetyl-CoA + CO2 + 2 H+ <=> 2 Oxidized ferredoxin + Pyruvate + CoA (R01196, EC 1.2.7.11). Catalysed by 2-oxoglutarate/2-oxoacid ferredoxin oxidoreductase subunit alpha: IE339_16715; 2-oxoglutarate/2-oxoacid ferredoxin oxidoreductase subunit beta: IE339_16710.
(2) Pyruvate <=> Phosphoenolpyruvate. Reaction R00199 or R00206. No gene is listed for this step.
(3) Phosphoenolpyruvate <=> Oxaloacetate. Reaction R00345. No gene is listed for this step.
- Alternative to steps 2-3: Pyruvate <=> Oxaloacetate. ATP + Pyruvate + HCO3- <=> ADP + Orthophosphate + Oxaloacetate (R00344, EC 6.4.1.1). Catalysed by pyruvate carboxylase: pyc (IE339_05675).
(4) Oxaloacetate <=> (S)-Malate. (S)-Malate + NAD+ <=> Oxaloacetate + NADH + H+ (R00342, EC 1.1.1.37). Catalysed by malate dehydrogenase: mdh (IE339_20405).
(5) (S)-Malate <=> Fumarate. (S)-Malate <=> Fumarate + H2O (R01082, EC 4.2.1.2). Catalysed by fumarate hydratase, class I: IE339_02490; fumarate hydratase, class II: fumC (IE339_08820).
(6) Fumarate <=> Succinate. Quinone + Succinate <=> Hydroquinone + Fumarate (R02164, EC 1.3.5.1). Catalysed by succinate dehydrogenase flavoprotein subunit: sdhA (IE339_20175); succinate dehydrogenase iron-sulfur subunit: sdhB (IE339_20170); succinate dehydrogenase cytochrome b subunit: IE339_20180.
(7) Succinate <=> Succinyl-CoA. ATP + Succinate + CoA <=> ADP + Orthophosphate + Succinyl-CoA (R00405, EC 6.2.1.5). Catalysed by succinyl-CoA synthetase alpha subunit: sucD (IE339_17260); succinyl-CoA synthetase beta subunit: sucC (IE339_17265).
(8) Succinyl-CoA <=> 2-Oxoglutarate. 2 Reduced ferredoxin + Succinyl-CoA + CO2 + 2 H+ <=> 2 Oxidized ferredoxin + 2-Oxoglutarate + CoA (R01197, EC 1.2.7.11, 1.2.7.3). Catalysed by 2-oxoglutarate/2-oxoacid ferredoxin oxidoreductase subunit alpha: IE339_16715; 2-oxoglutarate/2-oxoacid ferredoxin oxidoreductase subunit beta: IE339_16710.
(9) 2-Oxoglutarate <=> Isocitrate. Isocitrate + NADP+ <=> 2-Oxoglutarate + CO2 + NADPH + H+ (R00267, EC 1.1.1.42). Catalysed by isocitrate dehydrogenase: icd (IE339_20410).
(10) Isocitrate <=> cis-Aconitate. Isocitrate <=> cis-Aconitate + H2O (R01900, EC 4.2.1.3). Catalysed by aconitate hydratase: acnA (IE339_11340).
(11) cis-Aconitate <=> Citrate. Citrate <=> cis-Aconitate + H2O (R01325, EC 4.2.1.3). Catalysed by aconitate hydratase: acnA.
(12) Citrate <=> (3S)-Citryl-CoA. Reaction R01322. No gene is listed for this step.
(13) (3S)-Citryl-CoA <=> Oxaloacetate + Acetyl-CoA. Reaction R00354. No gene is listed for this step.

Methylcitrate cycle (module M00982, partly present)
(1) Oxaloacetate + Propanoyl-CoA <=> 2-Methylcitrate. 2-Methylcitrate + CoA <=> Propanoyl-CoA + Oxaloacetate + H2O (R00931, EC 2.3.3.5). Catalysed by 2-methylcitrate synthase: citZ (IE339_20415).
(2) 2-Methylcitrate <=> 2-Methyl-trans-aconitate. Reaction R11263. No gene is listed for this step.
(3) 2-Methyl-trans-aconitate <=> (Z)-But-2-ene-1,2,3-tricarboxylate. Reaction R11264. No gene is listed for this step.
(4) (Z)-But-2-ene-1,2,3-tricarboxylate <=> (2S,3R)-3-Hydroxybutane-1,2,3-tricarboxylate. (2S,3R)-3-Hydroxybutane-1,2,3-tricarboxylate <=> (Z)-But-2-ene-1,2,3-tricarboxylate + H2O (R04425, EC 4.2.1.99). Catalysed by aconitate hydratase A / 2-methylisocitrate dehydratase: acnA.
(5) (2S,3R)-3-Hydroxybutane-1,2,3-tricarboxylate <=> Succinate. (2S,3R)-3-Hydroxybutane-1,2,3-tricarboxylate <=> Pyruvate + Succinate (R00409, EC 4.1.3.30). Catalysed by isocitrate/methylisocitrate lyase: aceA (IE339_03475).
(6) Succinate <=> Fumarate. Reaction R02164 (sdhA, sdhB, IE339_20180), as in step 6 of module M00173.
(7) Fumarate <=> (S)-Malate. Reaction R01082 (IE339_02490, fumC), as in step 5 of module M00173.
(8) (S)-Malate <=> Oxaloacetate. Reaction R00342 (mdh), as in step 4 of module M00173. Alternatively: (S)-Malate + Quinone <=> Oxaloacetate + Hydroquinone (R00361, EC 1.1.5.4). Catalysed by malate dehydrogenase (quinone): IE339_23405.

Homoprotocatechuate degradation, homoprotocatechuate => 2-oxohept-3-enedioate (module M00533, partly present)
(1) 3,4-Dihydroxyphenylacetate <=> 2-Hydroxy-5-carboxymethylmuconate semialdehyde. Reaction R03303. No gene is listed for this step.
(2) 2-Hydroxy-5-carboxymethylmuconate semialdehyde <=> 5-Carboxymethyl-2-hydroxymuconate. 2-Hydroxy-5-carboxymethylmuconate semialdehyde + NAD+ + H2O <=> 5-Carboxymethyl-2-hydroxymuconate + NADH + H+ (R04418, EC 1.2.1.60). Catalysed by 5-carboxymethyl-2-hydroxymuconic-semialdehyde dehydrogenase: hpaE (IE339_14150).
(3) 5-Carboxymethyl-2-hydroxymuconate <=> 5-Carboxy-2-oxohept-3-enedioate (R04379, EC 5.3.3.10). Catalysed by 5-carboxymethyl-2-hydroxymuconate isomerase: IE339_14175.
(4) 5-Carboxy-2-oxohept-3-enedioate <=> 2-Hydroxyhepta-2,4-dienedioate. 5-Carboxy-2-oxohept-3-enedioate <=> 2-Hydroxyhepta-2,4-dienedioate + CO2 (R04380, EC 4.1.1.68). Catalysed by 5-oxopent-3-ene-1,2,5-tricarboxylate decarboxylase / 2-hydroxyhepta-2,4-diene-1,7-dioate isomerase: IE339_14165, IE339_14170.
(5) 2-Hydroxyhepta-2,4-dienedioate <=> 2-Oxohept-3-enedioate. 2-Oxohept-3-enedioate <=> 2-Hydroxyhepta-2,4-dienedioate (R04134, EC 5.3.3.-). Catalysed by 5-oxopent-3-ene-1,2,5-tricarboxylate decarboxylase / 2-hydroxyhepta-2,4-diene-1,7-dioate isomerase: IE339_14165, IE339_14170.

Ectoine biosynthesis, aspartate => ectoine (module M00033, partly present)
(1) L-Aspartate <=> 4-Phospho-L-aspartate. ATP + L-Aspartate <=> ADP + 4-Phospho-L-aspartate (R00480, EC 2.7.2.4). Catalysed by aspartate kinase: IE339_08525, dapG (IE339_16920), IE339_20190.
(2) 4-Phospho-L-aspartate <=> L-Aspartate 4-semialdehyde. L-Aspartate 4-semialdehyde + Orthophosphate + NADP+ <=> 4-Phospho-L-aspartate + NADPH + H+ (R02291, EC 1.2.1.11). Catalysed by aspartate-semialdehyde dehydrogenase: asd (IE339_16925).
(3) L-Aspartate 4-semialdehyde <=> L-2,4-Diaminobutanoate. L-Glutamate + L-Aspartate 4-semialdehyde <=> 2-Oxoglutarate + L-2,4-Diaminobutanoate (R06977, EC 2.6.1.76). Catalysed by diaminobutyrate-2-oxoglutarate transaminase: IE339_15235.
(4) L-2,4-Diaminobutanoate <=> N(gamma)-Acetyldiaminobutyrate. Reaction R06978. No gene is listed for this step.
(5) N(gamma)-Acetyldiaminobutyrate <=> Ectoine. Reaction R06979. No gene is listed for this step.

Further reactions
- Acetyl-CoA <=> Malonyl-CoA. ATP + Acetyl-CoA + HCO3- <=> ADP + Orthophosphate + Malonyl-CoA (R00742, EC 6.4.1.2). Catalysed by acetyl-CoA carboxylase, biotin carboxylase subunit: IE339_17720, accC (IE339_18615); acetyl-CoA carboxylase carboxyl transferase subunit alpha: accA (IE339_20440); acetyl-CoA carboxylase carboxyl transferase subunit beta: IE339_20445; acetyl-CoA carboxylase biotin carboxyl carrier protein: accB (IE339_18620).
- Propenoyl-CoA <=> Propanoyl-CoA. Propanoyl-CoA + NADP+ <=> Propenoyl-CoA + NADPH + H+ (R00919, EC 1.3.1.-). Catalysed by acrylyl-CoA reductase (NADPH): IE339_03090, IE339_11280.
- Propanoyl-CoA <=> (S)-Methylmalonyl-CoA. ATP + Propanoyl-CoA + HCO3- <=> ADP + Orthophosphate + (S)-Methylmalonyl-CoA (R01859, EC 6.4.1.3). Catalysed by propionyl-CoA carboxylase beta subunit: IE339_18445.
- (S)-Methylmalonyl-CoA <=> (R)-Methylmalonyl-CoA. (R)-Methylmalonyl-CoA <=> (S)-Methylmalonyl-CoA (R02765, EC 5.1.99.1). Catalysed by methylmalonyl-CoA/ethylmalonyl-CoA epimerase: mce (IE339_18450).
- (R)-Methylmalonyl-CoA <=> Succinyl-CoA (R00833, EC 5.4.99.2). Catalysed by methylmalonyl-CoA mutase: scpA (IE339_18495), IE339_18500.
- Crotonoyl-CoA <=> (S)-3-Hydroxybutanoyl-CoA. (S)-3-Hydroxybutanoyl-CoA <=> Crotonoyl-CoA + H2O (R03026, EC 4.2.1.17). Catalysed by enoyl-CoA hydratase: IE339_20215.
- (S)-3-Hydroxybutanoyl-CoA <=> Acetoacetyl-CoA. (S)-3-Hydroxybutanoyl-CoA + NAD+ <=> Acetoacetyl-CoA + NADH + H+ (R01975, EC 1.1.1.35). Catalysed by 3-hydroxyacyl-CoA dehydrogenase: IE339_21685.
- Acetoacetyl-CoA <=> Acetyl-CoA. 2 Acetyl-CoA <=> CoA + Acetoacetyl-CoA (R00238, EC 2.3.1.16, 2.3.1.9). Catalysed by acetyl-CoA C-acetyltransferase: IE339_18345, IE339_22920; acetyl-CoA acyltransferase: IE339_15380, IE339_21680.
- Catechol <=> 2-Hydroxymuconate semialdehyde. Catechol + Oxygen <=> 2-Hydroxymuconate semialdehyde (R00816, EC 1.13.11.2). Catalysed by catechol 2,3-dioxygenase: IE339_15435.
- 2-Hydroxymuconate <=> gamma-Oxalocrotonate (R03966, EC 5.3.2.6). Catalysed by 4-oxalocrotonate tautomerase: IE339_22980.
- 4-Methylcatechol <=> 2-Hydroxy-5-methyl-cis,cis-muconic semialdehyde. 4-Methylcatechol + Oxygen <=> 2-Hydroxy-5-methyl-cis,cis-muconic semialdehyde (R05295, EC 1.13.11.2). Catalysed by catechol 2,3-dioxygenase: IE339_15435.
- 2-Hydroxy-5-methyl-cis,cis-muconate <=> 2-Oxo-5-methyl-cis-muconate (R05389, EC 5.3.2.6). Catalysed by 4-oxalocrotonate tautomerase: IE339_22980.
- Acetoacetyl-CoA <=> (R)-3-Hydroxybutanoyl-CoA. (R)-3-Hydroxybutanoyl-CoA + NADP+ <=> Acetoacetyl-CoA + NADPH + H+ (R01977, EC 1.1.1.36). Catalysed by acetoacetyl-CoA reductase: phbB (IE339_04850).
- (2S)-Ethylmalonyl-CoA <=> (2R)-Ethylmalonyl-CoA (R09979, EC 5.1.99.1). Catalysed by methylmalonyl-CoA/ethylmalonyl-CoA epimerase: mce.
- Oxaloacetate + Acetyl-CoA <=> Citrate. Citrate + CoA <=> Acetyl-CoA + H2O + Oxaloacetate (R00351, EC 2.3.3.1, 2.3.3.5). Catalysed by citrate synthase: citZ.
- Isocitrate <=> Oxalosuccinate. Isocitrate + NADP+ <=> Oxalosuccinate + NADPH + H+ (R01899, EC 1.1.1.42). Catalysed by isocitrate dehydrogenase: icd.
- Oxalosuccinate <=> 2-Oxoglutarate. Oxalosuccinate <=> 2-Oxoglutarate + CO2 (R00268, EC 1.1.1.42). Catalysed by isocitrate dehydrogenase: icd.
- 2-Oxoglutarate <=> L-Glutamate. L-Glutamate + NADP+ + H2O <=> 2-Oxoglutarate + Ammonia + NADPH + H+ (R00248, EC 1.4.1.13). Catalysed by glutamate synthase (NADPH) large chain: IE339_02650; glutamate synthase (NADPH) small chain: IE339_18430.
- 5-Oxopentanoate <=> Glutarate. 5-Oxopentanoate + NAD+ + H2O <=> Glutarate + NADH + H+ (R02401, EC 1.2.1.20). Catalysed by succinate-semialdehyde dehydrogenase / glutarate-semialdehyde dehydrogenase: IE339_12140, IE339_21775.
- (S)-2-Hydroxyglutarate <=> 2-Oxoglutarate. (S)-2-Hydroxyglutarate + Quinone <=> 2-Oxoglutarate + Hydroquinone (R12217, EC 1.1.5.13). Catalysed by (S)-2-hydroxyglutarate dehydrogenase: IE339_15015.
- Glycine <=> L-Serine. 5,10-Methylenetetrahydrofolate + Glycine + H2O <=> Tetrahydrofolate + L-Serine (R00945, EC 2.1.2.1). Catalysed by glycine hydroxymethyltransferase: IE339_22790.
- Hydroxypyruvate <=> D-Glycerate. D-Glycerate + NAD+ <=> Hydroxypyruvate + NADH + H+ (R01388, EC 1.1.1.26). Catalysed by glyoxylate reductase: IE339_21515.
- D-Glycerate <=> 2-Phospho-D-glycerate. D-Glycerate + ATP <=> 2-Phospho-D-glycerate + ADP (R08572, EC 2.7.1.165). Catalysed by glycerate 2-kinase: IE339_23300.
- 2-Phospho-D-glycerate <=> Phosphoenolpyruvate. 2-Phospho-D-glycerate <=> Phosphoenolpyruvate + H2O (R00658, EC 4.2.1.11). Catalysed by enolase 1/2/3: eno (IE339_21890).
- Phenylacetic acid <=> Phenylacetyl-CoA. ATP + Phenylacetic acid + CoA <=> AMP + Diphosphate + Phenylacetyl-CoA (R02539, EC 6.2.1.30). Catalysed by phenylacetate-CoA ligase: IE339_03950.
- Phenylacetyl-CoA <=> 2-(1,2-Epoxy-1,2-dihydrophenyl)acetyl-CoA. Phenylacetyl-CoA + Oxygen + NADPH + H+ <=> 2-(1,2-Epoxy-1,2-dihydrophenyl)acetyl-CoA + H2O + NADP+ (R09838, EC 1.14.13.149). Catalysed by ring-1,2-phenylacetyl-CoA epoxidase subunit PaaA: paaG (IE339_03955); ring-1,2-phenylacetyl-CoA epoxidase subunit PaaB: paaH (IE339_03960); ring-1,2-phenylacetyl-CoA epoxidase subunit PaaC: paaC (IE339_03965); ring-1,2-phenylacetyl-CoA epoxidase subunit PaaD: paaJ (IE339_03970).
- 2-(1,2-Epoxy-1,2-dihydrophenyl)acetyl-CoA <=> 2-Oxepin-2(3H)-ylideneacetyl-CoA (R09837, EC 5.3.3.18). Catalysed by 2-(1,2-epoxy-1,2-dihydrophenyl)acetyl-CoA isomerase: IE339_03980.
- 3-Oxo-5,6-dehydrosuberyl-CoA <=> 5-Carboxy-2-pentenoyl-CoA. 3-Oxo-5,6-dehydrosuberyl-CoA + CoA <=> 5-Carboxy-2-pentenoyl-CoA + Acetyl-CoA (R09839, EC 2.3.1.223). Catalysed by 2-(1,2-epoxy-1,2-dihydrophenyl)acetyl-CoA isomerase: IE339_03980.
- (3S)-3-Hydroxyadipyl-CoA <=> 3-Oxoadipyl-CoA. (3S)-3-Hydroxyadipyl-CoA + NAD+ <=> 3-Oxoadipyl-CoA + NADH + H+ (R06941, EC 1.1.1.157). Catalysed by 3-hydroxybutyryl-CoA dehydrogenase: IE339_03990, IE339_08760, IE339_09985, IE339_22915.
- 3-Oxoadipyl-CoA <=> Succinyl-CoA. Succinyl-CoA + Acetyl-CoA <=> CoA + 3-Oxoadipyl-CoA (R00829, EC 2.3.1.16). Catalysed by acetyl-CoA acyltransferase: IE339_15380, IE339_21680.
- Acetate <=> Acetyl-CoA. ATP + Acetate + CoA <=> AMP + Diphosphate + Acetyl-CoA (R00235, EC 6.2.1.1). Catalysed by acetyl-CoA synthetase: IE339_06060, acsA (IE339_20635).
- Formate + Tetrahydrofolate <=> 10-Formyltetrahydrofolate. Tetrahydrofolate + Formate + ATP <=> ADP + Orthophosphate + 10-Formyltetrahydrofolate (R00943, EC 6.3.4.3). Catalysed by formate--tetrahydrofolate ligase: IE339_06710.
- 10-Formyltetrahydrofolate <=> 5,10-Methenyltetrahydrofolate. 5,10-Methenyltetrahydrofolate + H2O <=> 10-Formyltetrahydrofolate + H+ (R01655, EC 3.5.4.9). Catalysed by methylenetetrahydrofolate dehydrogenase (NADP+) / methenyltetrahydrofolate cyclohydrolase: folD (IE339_08480).
- 5,10-Methenyltetrahydrofolate <=> 5,10-Methylenetetrahydrofolate. 5,10-Methylenetetrahydrofolate + NADP+ <=> 5,10-Methenyltetrahydrofolate + NADPH (R01220, EC 1.5.1.5). Catalysed by methylenetetrahydrofolate dehydrogenase (NADP+) / methenyltetrahydrofolate cyclohydrolase: folD.
- 5,10-Methylenetetrahydrofolate <=> 5-Methyltetrahydrofolate. 5-Methyltetrahydrofolate + NAD+ <=> 5,10-Methylenetetrahydrofolate + NADH + H+ (R07168, EC 1.5.1.54). Catalysed by methionine synthase / methylenetetrahydrofolate reductase (NADH): IE339_05235.
- (2R)-O-Phospho-3-sulfolactate <=> (2R)-3-Sulfolactate. (2R)-O-Phospho-3-sulfolactate + H2O <=> (2R)-3-Sulfolactate + Orthophosphate (R05789, EC 3.1.3.71). Catalysed by 2-phosphosulfolactate phosphatase: IE339_08780.
- (2R)-3-Sulfolactate <=> 3-Sulfopyruvate. (2R)-3-Sulfolactate + NAD+ <=> 3-Sulfopyruvate + NADH + H+ (R07136, EC 1.1.1.37). Catalysed by malate dehydrogenase: mdh.
- 3-Oxopropanoate <=> Acetyl-CoA. 3-Oxopropanoate + CoA + NAD+ <=> Acetyl-CoA + CO2 + NADH + H+ (R00705, EC 1.2.1.18, 1.2.1.27). Catalysed by malonate-semialdehyde dehydrogenase (acetylating) / methylmalonate-semialdehyde dehydrogenase: IE339_18400.
